Folate Metabolism in an organism or community that the file does not name
Subsystem of CL_bin_8_pep (JianfengLiu1/Biohydrogen_GEMs_iMeta), a genome-scale metabolic model of an organism or community that the file does not name. It holds 9 reactions and 12 genes.
The model file names no subsystems; reactions are grouped by the subsystem or pathway that their identifiers have in BiGG, VMH, KEGG or MetaCyc, so a group may be only a fragment of its pathway.

1. Alkaline phosphatase  Dihydroneopterin (AKP1), EC 3.1.3.1
   2-Amino-4-hydroxy-6-(erythro-1,2,3-trihydroxypropyl)dihydropteridine triphosphate + 3 H2O → Dihydroneopterin + 2 H+ + 3 Phosphate  (cytosol)
   Genes: CL_bin_8_GM000937

2. Formimidoyltransferase cyclodeaminase reversible (FTCD), EC 4.3.1.4
   5-Formiminotetrahydrofolate + 2 H+ → 5,10-Methenyltetrahydrofolate + Ammonium  (cytosol)
   Genes: CL_bin_8_GM000420

3. Methenyltetrahydrofolate cyclohydrolase (MTHFC), EC 1.5.1.15, 3.5.4.9
   H2O + 5,10-Methenyltetrahydrofolate ⇌ 10-Formyltetrahydrofolate + H+  (cytosol)
   Genes: CL_bin_8_GM000420 or CL_bin_8_GM000427

4. Methylenetetrahydrofolate dehydrogenase (NADP) (MTHFD), EC 1.5.1.5
   5,10-Methylenetetrahydrofolate + NADP+ ⇌ 5,10-Methenyltetrahydrofolate + NADPH  (cytosol)
   Genes: CL_bin_8_GM000427

5. Tetrahydrofolate aminomethyltransferase (THFAT), EC 2.1.2.10
   H2O + 5,10-Methenyltetrahydrofolate → 5-Formyltetrahydrofolate + H+  (cytosol)
   Genes: CL_bin_8_GM000383

6. 5-Formyltetrahydrofolate (GLUFT), EC 2.1.2.5
   5-Formyltetrahydrofolate + L-Glutamate → N-Formyl-L-glutamate + 5,6,7,8-Tetrahydrofolate  (cytosol)
   Genes: CL_bin_8_GM000640

7. Glycine Cleavage System (GLYCL), EC 1.4.4.2, 1.8.1.4, 2.1.2.10
   Glycine + NAD+ + 5,6,7,8-Tetrahydrofolate → CO2 + 5,10-Methylenetetrahydrofolate + NADH + Ammonium  (cytosol)
   Genes: CL_bin_8_GM001119 or (CL_bin_8_GM001119 and CL_bin_8_GM001121 and CL_bin_8_GM001122 and CL_bin_8_GM001124) or (CL_bin_8_GM001119 and CL_bin_8_GM001121 and CL_bin_8_GM001122 and CL_bin_8_GM001123 and CL_bin_8_GM001124)

8. 2-amino-4-hydroxy-6-hydroxymethyldihydropteridine diphosphokinase (HPPK)
   2 Amino 4 hydroxy 6 hydroxymethyl 7 8 dihydropteridine + ATP → 2 Amino 4 hydroxy 6 hydroxymethyl 7 8 dihydropteridine diphosphate + AMP + H+  (cytosol)
   Genes: CL_bin_8_GM001049

9. Dihydropteroate synthase (FOLD3), EC 2.5.1.15
   2 Amino 4 hydroxy 6 hydroxymethyl 7 8 dihydropteridine diphosphate + 4-Aminobenzoate → Dihydropteroate + Diphosphate  (cytosol)
   Genes: CL_bin_8_GM001050